Tyrosine  Tryptophan  and Phenylalanine Metabolism in Saccharomyces cerevisiae S288C
Subsystem of Sc_iND750 (matthiaskoenig/cyfluxviz-toolbox), a genome-scale metabolic model of Saccharomyces cerevisiae S288C. It holds 55 reactions and 35 genes.

- H2O + NAD+ + Phenylacetaldehyde -> 2 H + Nicotinamide adenine dinucleotide reduced + Phenylacetic acid in the cytosol. aldehyde dehydrogenase phenylacetaldehyde NAD (EC 1.2.1.39), encoded by ALD2 or ALD3.
- H2O + Indole 3 acetaldehyde + NAD+ -> 2 H + Indole 3 acetate + Nicotinamide adenine dinucleotide reduced in the mitochondria. aldehyde dehydrogenase indole 3 acetaldehyde NAD mitochondrial (EC 1.2.1.3), encoded by ALD4.
- H2O + Indole 3 acetaldehyde + NADP+ -> 2 H + Indole 3 acetate + Nicotinamide adenine dinucleotide phosphate reduced in the mitochondria. aldehyde dehydrogenase indole 3 acetaldehyde NADP mitochondrial (EC 1.2.1.5), encoded by ALD4 or ALD5.
- Acetaldehyde + H2O + NAD+ -> Acetate + 2 H + Nicotinamide adenine dinucleotide reduced in the mitochondria. aldehyde dehydrogenase acetylaldehyde NAD mitochondrial (EC 1.2.1.3), encoded by ALD4.
- Acetaldehyde + H2O + NADP+ -> Acetate + 2 H + Nicotinamide adenine dinucleotide phosphate reduced in the cytosol. aldehyde dehydrogenase acetaldehyde NADP (EC 1.2.1.4), encoded by ALD6.
- Acetaldehyde + H2O + NADP+ -> Acetate + 2 H + Nicotinamide adenine dinucleotide phosphate reduced in the mitochondria. aldehyde dehydrogenase acetylaldehyde NADP mitochondrial (EC 1.2.1.4), encoded by ALD4.
- H2O + 2 Phenylacetamide -> Ammonium + Phenylacetic acid in the cytosol. amidase (EC 3.5.1.4), encoded by AMD2.
- H2O + Indole 3 acetamide -> Indole 3 acetate + Ammonium in the cytosol. amidase (EC 3.5.1.4), encoded by AMD2.
- 2 Hydrogen peroxide -> 2 H2O + O2 in the cytosol. catalase (EC 1.11.1.6), encoded by CTT1.
- 2 Hydrogen peroxide -> 2 H2O + O2 in the peroxisome. catalase A peroxisomal (EC 1.11.1.6), encoded by CTA1.
- D Erythrose 4 phosphate + H2O + Phosphoenolpyruvate -> 2 Dehydro 3 deoxy D arabino heptonate 7 phosphate + Phosphate in the cytosol. 3 deoxy D arabino heptulosonate 7 phosphate synthetase (EC 4.1.2.15), encoded by ARO4 or ARO3.
- 2 Dehydro 3 deoxy D arabino heptonate 7 phosphate -> 3 Dehydroquinate + Phosphate in the cytosol. 3 dehydroquinate synthase (EC 4.2.3.4), encoded by ARO1.
- 3 Dehydroquinate -> 3 Dehydroshikimate + H2O in the cytosol. 3 dehydroquinate dehydratase irreversible (EC 4.2.1.10), encoded by ARO1.
- 3 Dehydroshikimate + H + Nicotinamide adenine dinucleotide phosphate reduced -> NADP+ + Shikimate in the cytosol. shikimate dehydrogenase (EC 1.1.1.25), encoded by ARO1.
- ATP + Shikimate -> ADP + H + Shikimate 5 phosphate in the cytosol. shikimate kinase (EC 2.7.1.71), encoded by ARO1.
- Phosphoenolpyruvate + Shikimate 5 phosphate -> 5 O 1 Carboxyvinyl 3 phosphoshikimate + Phosphate in the cytosol. 3 phosphoshikimate 1 carboxyvinyltransferase irreversible (EC 2.5.1.19), encoded by ARO1.
- 5 O 1 Carboxyvinyl 3 phosphoshikimate -> chorismate + Phosphate in the cytosol. chorismate synthase (EC 4.2.3.5), encoded by ARO2.
- chorismate -> Prephenate in the cytosol. chorismate mutase (EC 5.4.99.5), encoded by ARO7.
- NAD+ + Prephenate -> 3 4 Hydroxyphenyl pyruvate + CO2 + Nicotinamide adenine dinucleotide reduced in the cytosol. prephenate dehydrogenase (EC 1.3.1.12), no gene assigned.
- 3 4 Hydroxyphenyl pyruvate + O2 -> CO2 + Homogentisate in the cytosol. 4 Hydroxyphenylpyruvateoxygen oxidoreductase (EC 1.13.11.27), no gene assigned.
- Homogentisate + O2 -> 4 Maleylacetoacetate + H in the cytosol. Homogentisateoxygen 1 2 oxidoreductase decyclizing (EC 1.13.11.5), no gene assigned.
- 4 Maleylacetoacetate -> 4 Fumarylacetoacetate in the cytosol. maleylacetoacetate isomerase (EC 5.2.1.2), no gene assigned.
- 4 Fumarylacetoacetate + H2O -> Acetoacetate + Fumarate + H in the cytosol. fumarylacetoacetase (EC 3.7.1.2), no gene assigned.
- 2 Oxoglutarate + L Tyrosine <-> 3 4 Hydroxyphenyl pyruvate + L Glutamate in the cytosol. tyrosine transaminase (EC 2.6.1.5), encoded by AAT2.
- 3 4 Hydroxyphenyl pyruvate + L Glutamate -> 2 Oxoglutarate + L Tyrosine in the cytosol. tyrosine transaminase irreversible (EC 2.6.1.5), encoded by ARO8 or ARO9.
- 2 Oxoglutarate + L Phenylalanine <-> L Glutamate + Phenylpyruvate in the cytosol. phenylalanine transaminase (EC 2.6.1.58), encoded by ARO9.
- ATP + tRNA Tyr R + L Tyrosine -> AMP + Diphosphate + L Tyrosyl tRNA Tyr in the cytosol. tyrosyl tRNA synthetase (EC 6.1.1.1), encoded by TYS1.
- NADP+ + Prephenate -> 3 4 Hydroxyphenyl pyruvate + CO2 + Nicotinamide adenine dinucleotide phosphate reduced in the cytosol. prephenate dehydrogenase NADP (EC 1.3.1.13), encoded by TYR1.
- H + Prephenate -> CO2 + H2O + Phenylpyruvate in the cytosol. prephenate dehydratase (EC 4.2.1.51), encoded by PHA2.
- D Erythrose 4 phosphate + H2O + Phosphoenolpyruvate -> 2 Dehydro 3 deoxy D arabino heptonate 7 phosphate + Phosphate in the mitochondria. 2 deoxy D arabino heptulosonate 7 phosphate synthetase mitochondrial (EC 4.1.2.15), encoded by ARO3.
- Acetyl CoA + Spermine -> N1 Acetylspermine + CoA + H in the cytosol. diamine transaminase (EC 2.6.1.29), no gene assigned.
- N1 Acetylspermine + H2O + O2 -> N1 Acetylspermidine + 3 Aminopropanal + Hydrogen peroxide in the cytosol. poylamine oxidase (EC 1.5.3.11), no gene assigned.
- N1 Acetylspermidine + H2O + O2 -> 3 Aminopropanal + N Acetylputrescine + Hydrogen peroxide in the cytosol. polyamine oxidase (EC 1.5.3.11), no gene assigned.
- H + Indolepyruvate <-> CO2 + Indole 3 acetaldehyde in the cytosol. Indole 3 pyruvate decarboxylase (EC 4.1.1.74), encoded by ARO10.
- H2O + Indole 3 acetaldehyde + NADP+ -> 2 H + Indole 3 acetate + Nicotinamide adenine dinucleotide phosphate reduced in the cytosol. aldehyde dehydrogenase indole 3 acetaldehyde NADP (EC 1.2.1.5), encoded by ALD6.
- ATP + L Phenylalanine + tRNA Phe R -> AMP + L Phenylalanyl tRNA Phe + Diphosphate in the cytosol. Phenylalanyl tRNA synthetase (EC 6.1.1.20), encoded by FRS2 and FRS1.
- ATP + L Phenylalanine + tRNA Phe R -> AMP + L Phenylalanyl tRNA Phe + Diphosphate in the mitochondria. phenylalanyl tRNA synthetase mitochondrial (EC 6.1.1.20), encoded by MSF1.
- Acetyl CoA + Spermidine -> N1 Acetylspermidine + CoA + H in the cytosol. Spermidine acetyltransferase (EC 2.3.1.57), no gene assigned.
- ATP + tRNA Trp R + L Tryptophan -> AMP + Diphosphate + L Tryptophanyl tRNA Trp in the mitochondria. Tryptophanyl tRNA synthetase mitochondrial (EC 6.1.1.2), encoded by MSW1.
- 2 Oxoglutarate + L Tyrosine <-> 3 4 Hydroxyphenyl pyruvate + L Glutamate in the mitochondria. tyrosine transaminase mitochondrial (EC 2.6.1.5), encoded by AAT1.
- 2 Oxoglutarate + L Tyrosine <-> 3 4 Hydroxyphenyl pyruvate + L Glutamate in the peroxisome. tyrosine transaminase peroxisomal (EC 2.6.1.5), encoded by AAT2.
- ATP + tRNA Tyr R + L Tyrosine -> AMP + Diphosphate + L Tyrosyl tRNA Tyr in the mitochondria. tyrosyl tRNA synthetase mitochondrial (EC 6.1.1.1), encoded by MSY1.
- 3 Hydroxyanthranilate + O2 -> 2 Amino 3 carboxymuconate semialdehyde + H in the cytosol. 3 hydroxyanthranilate 3 4 dioxygenase (EC 1.13.11.6), encoded by BNA1.
- 2 Amino 3 carboxymuconate semialdehyde + H -> 2 Aminomuconate 6 semialdehyde + CO2 in the cytosol. picolinic acid decarboxylase (EC 4.1.1.45), no gene assigned.
- 2 Aminomuconate 6 semialdehyde + H2O + NAD+ -> 2 Aminomuconate + 2 H + Nicotinamide adenine dinucleotide reduced in the cytosol. aminomuconate semialdehyde dehydrogenase (EC 1.2.1.32), no gene assigned.
- Anthranilate + 5 Phospho alpha D ribose 1 diphosphate -> Diphosphate + N 5 Phospho D ribosyl anthranilate in the cytosol. anthranilate phosphoribosyltransferase (EC 2.4.2.18), encoded by TRP4.
- N 5 Phospho D ribosyl anthranilate -> 1 2 Carboxyphenylamino 1 deoxy D ribulose 5 phosphate in the cytosol. phosphoribosylanthranilate isomerase irreversible (EC 5.3.1.24), encoded by TRP1.
- 1 2 Carboxyphenylamino 1 deoxy D ribulose 5 phosphate + H -> C 3 Indolyl glycerol 3 phosphate + CO2 + H2O in the cytosol. indole 3 glycerol phosphate synthase (EC 4.1.1.48), encoded by TRP3.
- C 3 Indolyl glycerol 3 phosphate + L Serine -> Glyceraldehyde 3 phosphate + H2O + L Tryptophan in the cytosol. tryptophan synthase indoleglycerol phosphate (EC 4.2.1.20), encoded by TRP5.
- O2 + L Tryptophan -> L Formylkynurenine in the cytosol. L Tryptophanoxygen 2 3 oxidoreductase decyclizing (EC 1.13.11.11), encoded by BNA2.
- L Formylkynurenine + H2O -> L Kynurenine + Formate + H in the cytosol. N Formyl L kynurenine amidohydrolase (EC 3.5.1.9), no gene assigned.
- L Kynurenine + H2O -> L Alanine + Anthranilate + H in the cytosol. kynureninase (EC 3.7.1.3), encoded by BNA5.
- L Kynurenine + H + Nicotinamide adenine dinucleotide phosphate reduced + O2 -> H2O + 3 Hydroxy L kynurenine + NADP+ in the cytosol. kynurenine 3 monooxygenase (EC 1.14.13.9), encoded by BNA4.
- H2O + 3 Hydroxy L kynurenine -> 3 Hydroxyanthranilate + L Alanine in the cytosol. 3 Hydroxy L kynurenine hydrolase (EC 3.7.1.3), encoded by BNA5.
- ATP + tRNA Trp R + L Tryptophan -> AMP + Diphosphate + L Tryptophanyl tRNA Trp in the cytosol. Tryptophanyl tRNA synthetase (EC 6.1.1.2), encoded by WRS1.